# Nitrogen cycle - Yersinia pestis D106004
KEGG pathway ypd01310
Organism: Yersinia pestis D106004 (Prokaryotes > Bacteria > Enterobacteria > Yersinia)
The steps and any description are KEGG's general ones. This genome's genes are matched to them by orthology.
Class: Pathway map

This map is essentially the same as map00910 Nitrogen metabolism, but an emphasis here is how chemical compounds are transformed as a biogeochemical cycle and how different microorganisms are involved in specific transformation processes represented by KEGG module M numbers. They include: nitrogen fixation of converting atmospheric nitrogen to ammonia by diazotrophs, such as Rhizobium and Klebsiella, nitrification or oxidation of ammonia to nitrite and nitrate by denitrifying bacteria, such as Nitrosospira, denitrification or reduction of nitrate ultimately to molecular nitrogen by denitrifying bacteria, such as Pseudomonas, dissimilatory nitrate reduction from nitrate to ammonia by many bacteria including Enterobacteria, and annamox or anaerobic ammonium oxidation for conversion of nitrite and ammonium ion directly to molecular nitrogen by certain Planctomycetota. In the nitrogen cycle, eukaryotes are involved only in the energy-consuming assimilatory nitrate reduction. More details of organism groups responsible for each transformation step can be viewed from Taxonomy mapping.

Dissimilatory nitrate reduction, nitrate => ammonia (module M00530, complete in this genome)
(1) Nitrate => Nitrite. Nitrite + Acceptor + H2O <=> Nitrate + Reduced acceptor (R00798, EC 1.7.99.-). Catalysed by nitrate reductase (cytochrome): napA (YPD4_2663); nitrate reductase (cytochrome), electron transfer subunit: napB (YPD4_2662). Alternatively: 2 Ferrocytochrome + Nitrate <=> 2 Ferricytochrome + Nitrite + H2O (R03071, EC 1.9.6.1). Catalysed by nitrate reductase (cytochrome): napA.
(2) Nitrite => Ammonia. Ammonia + 3 NAD+ + 2 H2O <=> Nitrite + 3 NADH + 3 H+ (R00787, EC 1.7.1.15). Catalysed by nitrite reductase (NADH) large subunit: nirB (YPD4_0142); nitrite reductase (NADH) small subunit: nirD (YPD4_0141).

Modules complete in this genome
- Dissimilatory nitrate reduction, nitrate => ammonia (M00530)
